One subsystem of Saccharomyces_cerevisiae_(baker's_yeast)_SEED_model (yw595/SEED), a genome-scale metabolic model of Saccharomyces cerevisiae: 4 reactions and 4 genes.
The model file names no subsystems; reactions are grouped by the subsystem or pathway that their identifiers have in BiGG, VMH, KEGG or MetaCyc, so a group may be only a fragment of its pathway.

1. ATP:glycerone phosphotransferase, EC 2.7.1.29
   ATP + Glycerone <-> ADP + Glycerone-phosphate  (cytosol)
   Genes: YML070WorYFL053W

2. ATP:glycerol 3-phosphotransferase, EC 2.7.1.30
   ATP + Glycerol <-> ADP + Glycerol-3-phosphate  (cytosol)
   Genes: GUT1 [YHL032C]

3. Glycerol-3-phosphate phosphohydrolase, EC 3.1.3.21
   H2O + Glycerol-3-phosphate -> Phosphate + H+ + Glycerol  (cytosol)
   Genes: YER062CorYIL053W

4. Glycerol:NADP+ oxidoreductase, EC 1.1.1.1
   NADP + Glycerol <-> NADPH + H+ + D-Glyceraldehyde  (cytosol)
   Genes: GRE3 [YHR104W]

Subsystem: Glycerolipid metabolism